KBase model GCF_000011465.1: Folate biosynthesis
Organism: Prochlorococcus marinus subsp. pastoris str. CCMP1986
16 reactions and 12 genes.
The model file names no subsystems; reactions are grouped by the subsystem or pathway that their identifiers have in BiGG, VMH, KEGG or MetaCyc, so a group may be only a fragment of its pathway.

1. Tetrahydrobiopterin:NADP+ oxidoreductase (rxn01324_c0), EC 1.1.1.153
   NADP + Tetrahydrobiopterin <-> NADPH + H+ + 6-Lactoyl-5,6,7,8-tetrahydropterin  (cytosol)
   Genes: TX50_RS02865

2. 6-Lactoyl-5,6,7,8-tetrahydropterin:NADP+ 2'-oxidoreductase (rxn02985_c0), EC 1.1.1.153, 1.1.1.220
   NADP + 6-Lactoyl-5,6,7,8-tetrahydropterin <-> NADPH + H+ + 6-Pyruvoyltetrahydropterin  (cytosol)
   Genes: TX50_RS02865

3. 2-amino-4-hydroxy-6-(erythro-1,2,3-trihydroxypropyl) dihydropteridine triphosphate lyase (rxn02986_c0), EC 4.2.3.12
   7,8-Dihydroneopterin 3'-triphosphate <-> Triphosphate + 6-Pyruvoyltetrahydropterin  (cytosol)
   Genes: TX50_RS00565

4. chorismate:L-glutamine aminotransferase (rxn01257_c0), EC 2.6.1.85
   L-Glutamine + Chorismate <-> L-Glutamate + ADC  (cytosol)
   Genes: TX50_RS00955 or TX50_RS00955 or TX50_RS09035

5. 7,8-dihydropteroate:L-glutamate ligase (ADP-forming) (rxn01603_c0), EC 6.3.2.12, 6.3.2.17
   ATP + L-Glutamate + Dihydropteroate -> ADP + Phosphate + H+ + Dihydrofolate  (cytosol)
   Genes: TX50_RS06985

6. Tetrahydrofolate:L-glutamate gamma-ligase (ADP-forming) (rxn00689_c0), EC 6.3.2.17
   ATP + L-Glutamate + Tetrahydrofolate -> ADP + Phosphate + H+ + THF-L-glutamate  (cytosol)
   Genes: TX50_RS06985

7. 4-amino-4-deoxychorismate pyruvate-lyase (rxn03841_c0), EC 4.1.3.38
   ADC -> Pyruvate + H+ + ABEE  (cytosol)
   Genes: TX50_RS09040

8. 2-amino-4-hydroxy-6-hydroxymethyl-7,8-dihydropteridine-diphosphate:4-aminobenzoate 2-amino-4-hydroxydihydropteridine-6-methenyltransferase (rxn02201_c0), EC 2.5.1.15
   ABEE + 2-Amino-4-hydroxy-6-hydroxymethyl-7-8-dihydropteridinediphosphate -> PPi + H+ + Dihydropteroate  (cytosol)
   Genes: TX50_RS04445

9. 2-amino-4-hydroxy-6-hydroxymethyl-7,8-dihydropteridine:4-aminobenzoate 2-amino-4-hydroxydihydropteridine-6-methenyltransferase (rxn02200_c0), EC 2.5.1.15
   ABEE + 6-hydroxymethyl dihydropterin <-> H2O + Dihydropteroate  (cytosol)
   Genes: TX50_RS04445

10. GTP 8,9-hydrolase (rxn00302_c0), EC 3.5.4.16
   H2O + GTP -> Formamidopyrimidine nucleoside triphosphate  (cytosol)
   Genes: TX50_RS02870

11. formamidopyrimidine nucleoside triphosphate amidohydrolase (rxn03419_c0), EC 3.5.4.16
   H2O + Formamidopyrimidine nucleoside triphosphate <-> Formate + H+ + 2,5-Diaminopyrimidine nucleoside triphosphate  (cytosol)
   Genes: TX50_RS02870

12. 2,5-Diaminopyrimidine nucleoside triphosphate mutase (rxn03421_c0), EC 3.5.4.16
   2,5-Diaminopyrimidine nucleoside triphosphate <-> 2,5-Diamino-6-(5'-triphosphoryl-3',4'-trihydroxy-2'-oxopentyl)- amino-4-oxopyrimidine  (cytosol)
   Genes: TX50_RS02870

13. 2-Amino-4-hydroxy-6-(erythro-1,2,3-trihydroxypropyl) dihydropteridine triphosphate hydrolase (rxn03174_c0), EC 3.5.4.16
   2,5-Diamino-6-(5'-triphosphoryl-3',4'-trihydroxy-2'-oxopentyl)- amino-4-oxopyrimidine -> H2O + 7,8-Dihydroneopterin 3'-triphosphate  (cytosol)
   Genes: TX50_RS02870

14. 2-Amino-4-hydroxy-6-(erythro-1,2,3-trihydroxypropyl) dihydropteridine triphosphate phosphohydrolase (alkaline optimum) (rxn03167_c0), EC 3.1.3.1
   3 H2O + 7,8-Dihydroneopterin 3'-triphosphate -> 3 Phosphate + 3 H+ + Dihydroneopterin  (cytosol)
   Genes: TX50_RS03780 and TX50_RS07630

15. 2-amino-4-hydroxy-6-(D-erythro-1,2,3-trihydroxypropyl)-7,8-dihydropteridine glycolaldehyde-lyase (rxn02504_c0), EC 4.1.2.25
   Dihydroneopterin <-> Glycolaldehyde + 6-hydroxymethyl dihydropterin  (cytosol)
   Genes: TX50_RS03150

16. ATP:2-amino-4-hydroxy-6-hydroxymethyl-7,8-dihydropteridine 6'-pyrophosphotransferase (rxn02503_c0), EC 2.7.6.3
   ATP + 6-hydroxymethyl dihydropterin <-> AMP + H+ + 2-Amino-4-hydroxy-6-hydroxymethyl-7-8-dihydropteridinediphosphate  (cytosol)
   Genes: TX50_RS01490